Exchange and demand reactions in Streptococcus thermophilus JIM 8232
Subsystem of EMBL GEMs Streptococcus thermophilus JIM 8232, a genome-scale metabolic model of Streptococcus thermophilus JIM 8232. It holds 109 reactions.

Boundary reactions, extracellular space, both ways: D-Glucose; H2O; Meso-2,6-Diaminoheptanedioate; H+; L-Leucine; 3'-AMP; 3'-cmp; 3'-GMP; 3'-UMP; 4-Hydroxybenzaldehyde; L-Alanine; Chloride; L-alanine-D-glutamate-meso-2,6-diaminoheptanedioate-D-alanine; L Arabinitol; Acetaldehyde; Phosphate; Riboflavin; Ammonium; Adenine; Agmatine; D-Alanyl-D-alanine; D-Alanine; L-Glutamine; Glycine; L-Serine; L-Threonine; L-Arginine; Cys-Gly; Maltose; Maltotriose; N-Acetyl-D-glucosamine(anhydrous)N-Acetylmuramic acid; Fe3+; L-Lysine; Ornithine; Potassium; Cellobiose; Methanol; Alpha Methyl D glucoside; Beta Methylglucoside; Butanesulfonate; Benzaldehyde; Benzoate; Calcium; Cellulose (n=6 repeating units); Magnesium; Mn2+; Co2+; Zinc; Succinate; Formate; CO2; Coenzyme A; Cu2+; O2; L-Glutamate; D-Lactate; D-Serine; Fe2+; D-Fructose; Glycerophosphoglycerol; Galactitol; D-Glucosamine; Glycolate; Glycerol; Hydrogen sulfide; L-Histidine; L-Isoleucine; Myo-Inositol; Lactose; Two linked disacharide pentapeptide murein units (uncrosslinked, middle of chain); Two disacharide linked murein units, pentapeptide crosslinked tetrapeptide (A2pm->D-ala) (middle of chain); Two disacharide linked murein units, pentapeptide corsslinked tripeptide (A2pm->A2pm) (middle of chain); Three linked disacharide pentapeptide murein units (uncrosslinked, middle of chain); Three disacharide linked murein units (pentapeptide crosslinked tetrapeptide (A2pm->D-ala) tetrapeptide corsslinked tetrapeptide (A2pm->D-ala)) (middle of chain); Two disacharide linked murein units, tetrapeptide corsslinked tetrapeptide (A2pm->D-ala) (middle of chain); Three disacharide linked murein units (tetrapeptide crosslinked tetrapeptide (A2pm->D-ala) & tetrapeptide corsslinked tetrapeptide (A2pm->D-ala)) (middle of chain); Two linked disacharide pentapeptide and tetrapeptide murein units (uncrosslinked, middle of chain); Two linked disacharide tetrapeptide murein units (uncrosslinked, middle of chain); Two linked disacharide tetrapeptide and tripeptide murein units (uncrosslinked, middle of chain); Two linked disacharide pentapeptide and tripeptide murein units (uncrosslinked, middle of chain); Melibiose; L-Methionine; S-Methyl-L-methionine; Undecaprenyl-diphospho-N-acetylmuramoyl-(N-acetylglucosamine)-L-ala-D-glu-meso-2,6-diaminopimeloyl-D-ala-D-ala; Undecaprenyl diphosphate; NMN; Nitrite; Nitrate; Undecaprenyl diphosphate galactose-rhamnose-mannose-abequose-acetyl; Phthiocerol dimycocerosate A (Mtb); (R)-Pantothenate; Putrescine; Pullulan (n=1200 repeat units, alpha-1,4 and alph-1,6 bounds); Sulfate; L-Valine; Raffinose; Spermidine; Urea; D-Ribose; Sulfur; Sucrose; Thiamin; Thymine; Undecaprenyl phosphate; Uracil.

Boundary reactions, cytosol, leaves the system: 4-Hydroxy-benzyl alcohol; 5'-deoxyribose; Lipoate (protein bound); (2R,4S)-2-methyl-2,3,3,4-tetrahydroxytetrahydrofuran.